Pathway: Metabolic pathways - Streptomyces halobius (part 2 of 7)
KEGG pathway shau01100
Organism: Streptomyces halobius (Prokaryotes > Bacteria > Actinomycetota > Streptomyces)
Projected from a reference pathway through KEGG orthologs, so not all of it need apply to this organism.
Only part of this genome's gene assignments is listed here.

## Riboflavin biosynthesis, plants and bacteria, GTP => riboflavin/FMN/FAD (module M00125, complete in this genome)
(9) FMN <=> FAD. ATP + FMN <=> Diphosphate + FAD (R00161, EC 2.7.7.2). Catalysed by riboflavin kinase / FMN adenylyltransferase: K9S39_13910.

## Pyrimidine deoxyribonucleotide biosynthesis, UDP => dTTP (module M00938, complete in this genome)
(1) UDP <=> dUDP. Reaction R02018 (K9S39_13410, K9S39_16280, K9S39_16285), as in step 7 of module M00053.
(2) dUDP <=> dUTP. Reaction R02331 (ndk), as in step 8 of module M00053.
(3) dUTP <=> dUMP. dUTP + H2O <=> dUMP + Diphosphate (R02100, EC 3.6.1.23). Catalysed by dUTP diphosphatase: dut (K9S39_13050).
(4) dUMP <=> dTMP. dUMP + 5,10-Methylenetetrahydrofolate <=> Dihydrofolate + dTMP (R02101, EC 2.1.1.45). Catalysed by thymidylate synthase: K9S39_36010. Alternatively: 5,10-Methylenetetrahydrofolate + dUMP + NADPH + H+ <=> Tetrahydrofolate + dTMP + NADP+ (R06613, EC 2.1.1.148). Catalysed by thymidylate synthase (FAD): thyX (K9S39_13730).
(5) dTMP <=> dTDP. ATP + dTMP <=> ADP + dTDP (R02094, EC 2.7.4.9). Catalysed by dTMP kinase: tmk (K9S39_21020).
(6) dTDP <=> dTTP. ATP + dTDP <=> ADP + dTTP (R02093, EC 2.7.4.6). Catalysed by nucleoside-diphosphate kinase: ndk.

## Glyoxylate cycle (module M00012, complete in this genome)
(1) Acetyl-CoA + Oxaloacetate <=> Citrate. Reaction R00351 (K9S39_13185, K9S39_13190, K9S39_18400, K9S39_28860), as in step 1 of module M00009.
(2) Citrate <=> cis-Aconitate. Reaction R01325 (K9S39_02255, acnA), as in step 2 of module M00009.
(3) cis-Aconitate <=> Isocitrate. Reaction R01900 (K9S39_02255, acnA), as in step 2 of module M00009.
(4) Isocitrate <=> Glyoxylate. Isocitrate <=> Succinate + Glyoxylate (R00479, EC 4.1.3.1). Catalysed by isocitrate/methylisocitrate lyase: aceA (K9S39_37460).
(5) Acetyl-CoA + Glyoxylate <=> (S)-Malate. (S)-Malate + CoA <=> Acetyl-CoA + H2O + Glyoxylate (R00472, EC 2.3.3.9). Catalysed by malate synthase: aceB (K9S39_11530), aceB (K9S39_37455).
(6) (S)-Malate <=> Oxaloacetate. Reaction R00342 (K9S39_18035), as in step 10 of module M00009.

## Threonine biosynthesis, aspartate => homoserine => threonine (module M00018, complete in this genome)
(1) L-Aspartate <=> 4-Phospho-L-aspartate. Reaction R00480 (K9S39_21515), as in step 1 of module M00016.
(2) 4-Phospho-L-aspartate <=> L-Aspartate 4-semialdehyde. Reaction R02291 (K9S39_21510, K9S39_29155), as in step 2 of module M00016.
(3) L-Aspartate 4-semialdehyde <=> L-Homoserine. L-Homoserine + NAD+ <=> L-Aspartate 4-semialdehyde + NADH + H+ (R01773, EC 1.1.1.3). Catalysed by homoserine dehydrogenase: K9S39_15695. Alternatively: L-Homoserine + NADP+ <=> L-Aspartate 4-semialdehyde + NADPH + H+ (R01775, EC 1.1.1.3). Catalysed by homoserine dehydrogenase: K9S39_15695.
(4) L-Homoserine <=> O-Phospho-L-homoserine. ATP + L-Homoserine <=> ADP + O-Phospho-L-homoserine (R01771, EC 2.7.1.39). Catalysed by homoserine kinase: thrB (K9S39_15685).
(5) O-Phospho-L-homoserine <=> L-Threonine. O-Phospho-L-homoserine + H2O <=> L-Threonine + Orthophosphate (R01466, EC 4.2.3.1). Catalysed by threonine synthase: thrC (K9S39_18760).

## Heme biosynthesis, plants and bacteria, glutamate => heme (module M00121, complete in this genome)
(1) L-Glutamate <=> L-Glutamyl-tRNA(Glu). tRNA(Glu) + L-Glutamate + ATP <=> L-Glutamyl-tRNA(Glu) + Diphosphate + AMP (R05578, EC 6.1.1.17). Catalysed by glutamyl-tRNA synthetase: gltX (K9S39_14760).
(2) L-Glutamyl-tRNA(Glu) <=> (S)-4-Amino-5-oxopentanoate. Reaction R04109.
(3) (S)-4-Amino-5-oxopentanoate <=> 5-Aminolevulinate. 5-Aminolevulinate <=> (S)-4-Amino-5-oxopentanoate (R02272, EC 5.4.3.8). Catalysed by glutamate-1-semialdehyde 2,1-aminomutase: hemL (K9S39_24580).
(4) 5-Aminolevulinate <=> Porphobilinogen. 2 5-Aminolevulinate <=> Porphobilinogen + 2 H2O (R00036, EC 4.2.1.24). Catalysed by porphobilinogen synthase: hemB (K9S39_24470).
(5) Porphobilinogen <=> Hydroxymethylbilane. 4 Porphobilinogen + H2O <=> Hydroxymethylbilane + 4 Ammonia (R00084, EC 2.5.1.61). Catalysed by hydroxymethylbilane synthase: hemC (K9S39_24460), hemC (K9S39_40320).
(6) Hydroxymethylbilane <=> Uroporphyrinogen III. Reaction R03165.
(7) Uroporphyrinogen III <=> Coproporphyrinogen III. Uroporphyrinogen III <=> Coproporphyrinogen III + 4 CO2 (R03197, EC 4.1.1.37). Catalysed by uroporphyrinogen decarboxylase: hemE (K9S39_12635).
(8) Coproporphyrinogen III <=> Protoporphyrinogen IX. Reaction R03220 or R06895.
(9) Protoporphyrinogen IX <=> Protoporphyrin. Protoporphyrinogen IX + 3 Oxygen <=> Protoporphyrin + 3 Hydrogen peroxide (R03222, EC 1.3.3.4). Catalysed by protoporphyrinogen/coproporphyrinogen III oxidase: hemG (K9S39_12615).
(10) Protoporphyrin <=> Heme. Reaction R00310.

## Cobalamin biosynthesis, cobyrinate a,c-diamide => cobalamin (module M00122, complete in this genome)
(1) Cob(II)yrinate a,c diamide <=> Adenosyl cobyrinate a,c diamide. 2 ATP + 2 Cob(II)yrinate a,c diamide + [Reduced NADPH---hemoprotein reductase] <=> 2 Triphosphate + 2 Adenosyl cobyrinate a,c diamide + [Oxidized NADPH---hemoprotein reductase] (R12184, EC 2.5.1.17). Catalysed by cob(I)alamin adenosyltransferase: cobO (K9S39_33645).
(2) Adenosyl cobyrinate a,c diamide <=> Adenosyl cobyrinate hexaamide. Reaction R05225.
(3) Adenosyl cobyrinate hexaamide <=> Adenosyl cobinamide. Reaction R07302.
(4) Adenosyl cobinamide <=> Adenosyl cobinamide phosphate. Adenosyl cobinamide + ATP <=> Adenosyl cobinamide phosphate + ADP (R05221, EC 2.7.1.156). Catalysed by adenosylcobinamide kinase / adenosylcobinamide-phosphate guanylyltransferase: K9S39_32210. Alternatively: Adenosyl cobinamide + GTP <=> Adenosyl cobinamide phosphate + GDP (R06558, EC 2.7.1.156). Catalysed by adenosylcobinamide kinase / adenosylcobinamide-phosphate guanylyltransferase: K9S39_32210.
(5) Adenosyl cobinamide phosphate <=> Adenosine-GDP-cobinamide. Adenosyl cobinamide phosphate + GTP <=> Adenosine-GDP-cobinamide + Diphosphate (R05222, EC 2.7.7.62). Catalysed by adenosylcobinamide kinase / adenosylcobinamide-phosphate guanylyltransferase: K9S39_32210.
(6) New starting compound: Dimethylbenzimidazole <=> N1-(5-Phospho-alpha-D-ribosyl)-5,6-dimethylbenzimidazole. Nicotinate D-ribonucleotide + Dimethylbenzimidazole <=> Nicotinate + N1-(5-Phospho-alpha-D-ribosyl)-5,6-dimethylbenzimidazole + H+ (R04148, EC 2.4.2.21). Catalysed by nicotinate-nucleotide--dimethylbenzimidazole phosphoribosyltransferase: cobT (K9S39_32200), cobT (K9S39_35355).
(7) N1-(5-Phospho-alpha-D-ribosyl)-5,6-dimethylbenzimidazole <=> alpha-Ribazole. N1-(5-Phospho-alpha-D-ribosyl)-5,6-dimethylbenzimidazole + H2O <=> alpha-Ribazole + Orthophosphate (R04594, EC 3.1.3.73). Catalysed by ribonuclease H / adenosylcobalamin/alpha-ribazole phosphatase: K9S39_31520.
(8) Adenosine-GDP-cobinamide + alpha-Ribazole <=> Cobamide coenzyme. Reaction R05223.

## Ornithine biosynthesis, glutamate => ornithine (module M00028, complete in this genome)
(1) L-Glutamate <=> N-Acetyl-L-glutamate. Acetyl-CoA + L-Glutamate <=> CoA + N-Acetyl-L-glutamate (R00259, EC 2.3.1.1). Catalysed by glutamate N-acetyltransferase / amino-acid N-acetyltransferase: argJ (K9S39_35240).
(2) N-Acetyl-L-glutamate <=> N-Acetyl-L-glutamate 5-phosphate. ATP + N-Acetyl-L-glutamate <=> ADP + N-Acetyl-L-glutamate 5-phosphate (R02649, EC 2.7.2.8). Catalysed by acetylglutamate kinase: argB (K9S39_35245).
(3) N-Acetyl-L-glutamate 5-phosphate <=> N-Acetyl-L-glutamate 5-semialdehyde. N-Acetyl-L-glutamate 5-semialdehyde + Orthophosphate + NADP+ <=> N-Acetyl-L-glutamate 5-phosphate + NADPH + H+ (R03443, EC 1.2.1.38). Catalysed by N-acetyl-gamma-glutamyl-phosphate reductase: argC (K9S39_35235).
(4) N-Acetyl-L-glutamate 5-semialdehyde <=> N-Acetylornithine. N-Acetylornithine + 2-Oxoglutarate <=> N-Acetyl-L-glutamate 5-semialdehyde + L-Glutamate (R02283, EC 2.6.1.11). Catalysed by acetylornithine/N-succinyldiaminopimelate aminotransferase: K9S39_35250.
(5) N-Acetylornithine <=> L-Ornithine. N-Acetylornithine + L-Glutamate <=> L-Ornithine + N-Acetyl-L-glutamate (R02282, EC 2.3.1.35). Catalysed by glutamate N-acetyltransferase / amino-acid N-acetyltransferase: argJ.

## Pyrimidine ribonucleotide biosynthesis, UMP => UDP/UTP,CDP/CTP (module M00052, complete in this genome)
(1) UMP <=> UDP. ATP + UMP <=> ADP + UDP (R00158, EC 2.7.4.22). Catalysed by uridylate kinase: pyrH (K9S39_14165).
(2) UDP <=> UTP. ATP + UDP <=> ADP + UTP (R00156, EC 2.7.4.6). Catalysed by nucleoside-diphosphate kinase: ndk.
(3) UTP <=> CTP. ATP + UTP + Ammonia <=> ADP + Orthophosphate + CTP (R00571, EC 6.3.4.2). Catalysed by CTP synthase: K9S39_34165. Alternatively: ATP + UTP + L-Glutamine + H2O <=> ADP + Orthophosphate + CTP + L-Glutamate (R00573, EC 6.3.4.2). Catalysed by CTP synthase: K9S39_34165.
(4) CTP <=> CDP. ATP + CDP <=> ADP + CTP (R00570, EC 2.7.4.6). Catalysed by nucleoside-diphosphate kinase: ndk.

## Pentose phosphate pathway, oxidative phase, glucose-6P => ribulose-5P (module M00006, complete in this genome)
(1) beta-D-Glucose 6-phosphate <=> D-Glucono-1,5-lactone 6-phosphate. beta-D-Glucose 6-phosphate + NADP+ <=> D-Glucono-1,5-lactone 6-phosphate + NADPH + H+ (R02736, EC 1.1.1.363, 1.1.1.49). Catalysed by glucose-6-phosphate 1-dehydrogenase: zwf (K9S39_33375). Alternatively: beta-D-Glucose 6-phosphate + NAD+ <=> D-Glucono-1,5-lactone 6-phosphate + NADH + H+ (R10907, EC 1.1.1.363). Catalysed by glucose-6-phosphate 1-dehydrogenase: zwf.
(2) D-Glucono-1,5-lactone 6-phosphate <=> 6-Phospho-D-gluconate. D-Glucono-1,5-lactone 6-phosphate + H2O <=> 6-Phospho-D-gluconate (R02035, EC 3.1.1.31). Catalysed by 6-phosphogluconolactonase: pgl (K9S39_33365).
(3) 6-Phospho-D-gluconate <=> D-Ribulose 5-phosphate. 6-Phospho-D-gluconate + NADP+ <=> D-Ribulose 5-phosphate + CO2 + NADPH + H+ (R01528, EC 1.1.1.44). Catalysed by 6-phosphogluconate dehydrogenase: gnd (K9S39_22670). Alternatively: 6-Phospho-D-gluconate + NAD+ <=> D-Ribulose 5-phosphate + CO2 + NADH + H+ (R10221, EC 1.1.1.343). Catalysed by 6-phosphogluconate dehydrogenase: gnd.

## Coenzyme A biosynthesis, pantothenate => CoA (module M00120, complete in this genome)
(1) Pantothenate <=> D-4'-Phosphopantothenate. ATP + Pantothenate <=> ADP + D-4'-Phosphopantothenate (R03018, EC 2.7.1.33). Catalysed by type I pantothenate kinase: coaA (K9S39_25265).
(2) D-4'-Phosphopantothenate <=> (R)-4'-Phosphopantothenoyl-L-cysteine. CTP + D-4'-Phosphopantothenate + L-Cysteine <=> CMP + Diphosphate + (R)-4'-Phosphopantothenoyl-L-cysteine (R04231, EC 6.3.2.5). Catalysed by phosphopantothenoylcysteine decarboxylase / phosphopantothenate---cysteine ligase: coaBC (K9S39_35820).
(3) (R)-4'-Phosphopantothenoyl-L-cysteine <=> Pantetheine 4'-phosphate. (R)-4'-Phosphopantothenoyl-L-cysteine <=> Pantetheine 4'-phosphate + CO2 (R03269, EC 4.1.1.36). Catalysed by phosphopantothenoylcysteine decarboxylase / phosphopantothenate---cysteine ligase: coaBC.
(4) Pantetheine 4'-phosphate <=> Dephospho-CoA. ATP + Pantetheine 4'-phosphate <=> Diphosphate + Dephospho-CoA (R03035, EC 2.7.7.3). Catalysed by pantetheine-phosphate adenylyltransferase: coaD (K9S39_14620).
(5) Dephospho-CoA <=> CoA. ATP + Dephospho-CoA <=> ADP + CoA (R00130, EC 2.7.1.24). Catalysed by dephospho-CoA kinase: coaE (K9S39_33150).

## Biotin biosynthesis, pimeloyl-ACP/CoA => biotin (module M00123, complete in this genome)
(1) Pimeloyl-[acyl-carrier protein] <=> 8-Amino-7-oxononanoate. Pimeloyl-[acyl-carrier protein] + L-Alanine <=> 8-Amino-7-oxononanoate + Acyl-carrier protein + CO2 (R10124, EC 2.3.1.47). Catalysed by 8-amino-7-oxononanoate synthase: K9S39_02300, K9S39_02960, K9S39_09125.
(2) New starting compound: Pimeloyl-CoA <=> 8-Amino-7-oxononanoate. Pimeloyl-CoA + L-Alanine <=> 8-Amino-7-oxononanoate + CoA + CO2 (R03210, EC 2.3.1.47). Catalysed by 8-amino-7-oxononanoate synthase: K9S39_02300, K9S39_02960, K9S39_09125.
(3) 8-Amino-7-oxononanoate <=> 7,8-Diaminononanoate. S-Adenosyl-L-methionine + 8-Amino-7-oxononanoate <=> S-Adenosyl-4-methylthio-2-oxobutanoate + 7,8-Diaminononanoate (R03231, EC 2.6.1.62). Catalysed by adenosylmethionine---8-amino-7-oxononanoate aminotransferase: K9S39_02970.
(4) 7,8-Diaminononanoate <=> Dethiobiotin. ATP + 7,8-Diaminononanoate + CO2 <=> ADP + Orthophosphate + Dethiobiotin (R03182, EC 6.3.3.3). Catalysed by dethiobiotin synthetase: bioD (K9S39_02975).
(5) Dethiobiotin <=> Biotin. Dethiobiotin + Sulfur donor + 2 S-Adenosyl-L-methionine + 2 e- + 2 H+ <=> Biotin + 2 L-Methionine + 2 5'-Deoxyadenosine (R01078, EC 2.8.1.6). Catalysed by biotin synthase: bioB (K9S39_02965).

## Purine degradation, xanthine => urea (module M00546, complete in this genome)
(1) Xanthine <=> Urate. Xanthine + NAD+ + H2O <=> Urate + NADH + H+ (R02103, EC 1.17.1.4). Catalysed by xanthine dehydrogenase YagR molybdenum-binding subunit: K9S39_38805; xanthine dehydrogenase YagT iron-sulfur-binding subunit: K9S39_02230, K9S39_38815.
(2) Urate <=> 5-Hydroxyisourate. Urate + Oxygen + H2O <=> 5-Hydroxyisourate + Hydrogen peroxide (R02106, EC 1.7.3.3). Catalysed by urate oxidase: pucL (K9S39_11555).
(3) 5-Hydroxyisourate <=> 5-Hydroxy-2-oxo-4-ureido-2,5-dihydro-1H-imidazole-5-carboxylate. Reaction R06601.
(4) 5-Hydroxy-2-oxo-4-ureido-2,5-dihydro-1H-imidazole-5-carboxylate <=> (S)-Allantoin. 5-Hydroxy-2-oxo-4-ureido-2,5-dihydro-1H-imidazole-5-carboxylate <=> (S)-Allantoin + CO2 (R06604, EC 4.1.1.97). Catalysed by 2-oxo-4-hydroxy-4-carboxy-5-ureidoimidazoline decarboxylase: K9S39_17810.
(5) (S)-Allantoin <=> Allantoate. (S)-Allantoin + H2O <=> Allantoate (R02425, EC 3.5.2.5). Catalysed by allantoinase: allB (K9S39_11500).
(6) Allantoate <=> Urea. Allantoate + H2O <=> (S)-Ureidoglycolate + Urea (R02422, EC 3.5.3.4). Catalysed by allantoicase: K9S39_11495, alc (K9S39_29140).

## Methionine degradation (module M00035, complete in this genome)
(1) L-Methionine <=> S-Adenosyl-L-methionine. Orthophosphate + Diphosphate + S-Adenosyl-L-methionine <=> ATP + L-Methionine + H2O (R00177, EC 2.5.1.6). Catalysed by S-adenosylmethionine synthetase: metK (K9S39_35825).
(2) S-Adenosyl-L-methionine <=> S-Adenosyl-L-homocysteine. S-Adenosyl-L-methionine + DNA cytosine <=> S-Adenosyl-L-homocysteine + 5-Methylcytosine in DNA (R04858, EC 2.1.1.37). Catalysed by DNA (cytosine-5)-methyltransferase 1: K9S39_15775, K9S39_21285, K9S39_21290.
(3) S-Adenosyl-L-homocysteine <=> L-Homocysteine. S-Adenosyl-L-homocysteine + H2O <=> Adenosine + L-Homocysteine (R00192, EC 3.13.2.1). Catalysed by adenosylhomocysteinase: ahcY (K9S39_27540), K9S39_36055.
(4) L-Serine + L-Homocysteine <=> L-Cystathionine. L-Serine + L-Homocysteine <=> L-Cystathionine + H2O (R01290, EC 4.2.1.22). Catalysed by cystathionine beta-synthase: K9S39_27185.

## Ectoine biosynthesis, aspartate => ectoine (module M00033, complete in this genome)
(1) L-Aspartate <=> 4-Phospho-L-aspartate. Reaction R00480 (K9S39_21515), as in step 1 of module M00016.
(2) 4-Phospho-L-aspartate <=> L-Aspartate 4-semialdehyde. Reaction R02291 (K9S39_21510, K9S39_29155), as in step 2 of module M00016.
(3) L-Aspartate 4-semialdehyde <=> L-2,4-Diaminobutanoate. L-Glutamate + L-Aspartate 4-semialdehyde <=> 2-Oxoglutarate + L-2,4-Diaminobutanoate (R06977, EC 2.6.1.76). Catalysed by diaminobutyrate-2-oxoglutarate transaminase: K9S39_09300, K9S39_13445, ectB (K9S39_19290), ectB (K9S39_33605).
(4) L-2,4-Diaminobutanoate <=> N(gamma)-Acetyldiaminobutyrate. L-2,4-Diaminobutanoate + Acetyl-CoA <=> N(gamma)-Acetyldiaminobutyrate + CoA (R06978, EC 2.3.1.178). Catalysed by L-2,4-diaminobutyric acid acetyltransferase: ectA (K9S39_33610).
(5) N(gamma)-Acetyldiaminobutyrate <=> Ectoine. Reaction R06979.

## Glycine cleavage system (module M00621, complete in this genome)
(1) Glycine + Lipoylprotein <=> [Protein]-S8-aminomethyldihydrolipoyllysine + CO2 (R03425, EC 1.4.4.2). Catalysed by glycine cleavage system P protein (glycine dehydrogenase): gcvP (K9S39_37710).
(2) [Protein]-S8-aminomethyldihydrolipoyllysine + Tetrahydrofolate <=> Dihydrolipoylprotein + 5,10-Methylenetetrahydrofolate + Ammonia (R04125, EC 2.1.2.10). Catalysed by glycine cleavage system T protein (aminomethyltransferase): gcvT (K9S39_15135).
(3) Dihydrolipoylprotein <=> Lipoylprotein. Dihydrolipoylprotein + NAD+ <=> Lipoylprotein + NADH + H+ (R03815, EC 1.8.1.4). Catalysed by dihydrolipoyl dehydrogenase: lpdA.
(4) From the substrate of step 2: Glycine + Tetrahydrofolate <=> Ammonia + 5,10-Methylenetetrahydrofolate. Glycine + Tetrahydrofolate + NAD+ <=> 5,10-Methylenetetrahydrofolate + Ammonia + CO2 + NADH + H+ (R01221, EC 1.4.1.27). Catalysed by glycine cleavage system P protein (glycine dehydrogenase): gcvP; dihydrolipoyl dehydrogenase: lpdA; glycine cleavage system T protein (aminomethyltransferase): gcvT; glycine cleavage system H protein: gcvH (K9S39_15140).

## Leucine biosynthesis, 2-oxoisovalerate => 2-oxoisocaproate (module M00432, complete in this genome)
(1) 3-Methyl-2-oxobutanoic acid + Acetyl-CoA <=> alpha-Isopropylmalate. alpha-Isopropylmalate + CoA <=> Acetyl-CoA + 3-Methyl-2-oxobutanoic acid + H2O (R01213, EC 2.3.3.13). Catalysed by 2-isopropylmalate synthase: cimA (K9S39_14840), K9S39_26340, leuA (K9S39_29655).
(2) alpha-Isopropylmalate => (2R,3S)-3-Isopropylmalate. alpha-Isopropylmalate <=> 2-Isopropylmaleate + H2O (R03968, EC 4.2.1.33). Catalysed by 3-isopropylmalate/(R)-2-methylmalate dehydratase large subunit: leuC (K9S39_14710); 3-isopropylmalate/(R)-2-methylmalate dehydratase small subunit: leuD (K9S39_14705). Then: (2R,3S)-3-Isopropylmalate <=> 2-Isopropylmaleate + H2O (R04001, EC 4.2.1.33). Catalysed by 3-isopropylmalate/(R)-2-methylmalate dehydratase large subunit: leuC; 3-isopropylmalate/(R)-2-methylmalate dehydratase small subunit: leuD.
(3) (2R,3S)-3-Isopropylmalate <=> 4-Methyl-2-oxopentanoate. (2R,3S)-3-Isopropylmalate + NAD+ <=> (2S)-2-Isopropyl-3-oxosuccinate + NADH + H+ (R04426, EC 1.1.1.85). Catalysed by 3-isopropylmalate dehydrogenase: K9S39_14885. Then: 4-Methyl-2-oxopentanoate + CO2 <=> (2S)-2-Isopropyl-3-oxosuccinate (R01652). Non-enzymatic.

## Lipoic acid biosynthesis, plants and bacteria, octanoyl-ACP => dihydrolipoyl-E2/H (module M00881, complete in this genome)
(1) Octanoyl-[acp] <=> [Lipoyl-carrier protein E2]-N6-octanoyl-L-lysine. Octanoyl-[acp] + Lipoyl-carrier protein E2 <=> [Lipoyl-carrier protein E2]-N6-octanoyl-L-lysine + Acyl-carrier protein (R12427, EC 2.3.1.181). Catalysed by lipoyl(octanoyl) transferase: lipB (K9S39_32120).
(2) [Lipoyl-carrier protein E2]-N6-octanoyl-L-lysine <=> Enzyme N6-(dihydrolipoyl)lysine. [Lipoyl-carrier protein E2]-N6-octanoyl-L-lysine + [Fe-S] cluster scaffold protein carrying a [4Fe-4S]2+ cluster + 2 S-Adenosyl-L-methionine + 2 Reduced [2Fe-2S] ferredoxin + 8 H+ <=> Enzyme N6-(dihydrolipoyl)lysine + [Fe-S] cluster scaffold protein + 2 Hydrogen sulfide + 4 Fe2+ + 2 L-Methionine + 2 5'-Deoxyadenosine + 2 Oxidized [2Fe-2S] ferredoxin (R12423, EC 2.8.1.8). Catalysed by lipoyl synthase: lipA (K9S39_32115).
(3) From the substrate of step 1: Octanoyl-[acp] <=> [Glycine cleavage system H]-N6-octanoyl-L-lysine. Octanoyl-[acp] + Glycine cleavage system H <=> [Glycine cleavage system H]-N6-octanoyl-L-lysine + Acyl-carrier protein (R12428, EC 2.3.1.181). Catalysed by lipoyl(octanoyl) transferase: lipB.
(4) [Glycine cleavage system H]-N6-octanoyl-L-lysine <=> Dihydrolipoylprotein. [Glycine cleavage system H]-N6-octanoyl-L-lysine + [Fe-S] cluster scaffold protein carrying a [4Fe-4S]2+ cluster + 2 S-Adenosyl-L-methionine + 2 Reduced [2Fe-2S] ferredoxin + 8 H+ <=> Dihydrolipoylprotein + [Fe-S] cluster scaffold protein + 2 Hydrogen sulfide + 4 Fe2+ + 2 L-Methionine + 2 5'-Deoxyadenosine + 2 Oxidized [2Fe-2S] ferredoxin (R12424, EC 2.8.1.8). Catalysed by lipoyl synthase: lipA.

## UDP-GlcNAc biosynthesis, prokaryotes, Fru-6P => UDP-GlcNAc (module M00909, complete in this genome)
(1) D-Fructose 6-phosphate <=> D-Glucosamine 6-phosphate. L-Glutamine + D-Fructose 6-phosphate <=> L-Glutamate + D-Glucosamine 6-phosphate (R00768, EC 2.6.1.16). Catalysed by glutamine---fructose-6-phosphate transaminase (isomerizing): glmS (K9S39_25275), glmS (K9S39_28645).
(2) D-Glucosamine 6-phosphate <=> alpha-D-Glucosamine 1-phosphate. alpha-D-Glucosamine 1-phosphate <=> D-Glucosamine 6-phosphate (R02060, EC 5.4.2.10). Catalysed by phosphoglucosamine mutase: glmM (K9S39_25260).
(3) alpha-D-Glucosamine 1-phosphate <=> N-Acetyl-alpha-D-glucosamine 1-phosphate. Acetyl-CoA + alpha-D-Glucosamine 1-phosphate <=> CoA + N-Acetyl-alpha-D-glucosamine 1-phosphate (R05332, EC 2.3.1.157). Catalysed by bifunctional UDP-N-acetylglucosamine pyrophosphorylase / glucosamine-1-phosphate N-acetyltransferase: glmU (K9S39_26895).
(4) N-Acetyl-alpha-D-glucosamine 1-phosphate <=> UDP-N-acetyl-alpha-D-glucosamine. UTP + N-Acetyl-alpha-D-glucosamine 1-phosphate <=> Diphosphate + UDP-N-acetyl-alpha-D-glucosamine (R00416, EC 2.7.7.23). Catalysed by bifunctional UDP-N-acetylglucosamine pyrophosphorylase / glucosamine-1-phosphate N-acetyltransferase: glmU.

## Ornithine-ammonia cycle (module M00978, complete in this genome)
(1) Ammonia <=> L-Glutamine. ATP + L-Glutamate + Ammonia <=> ADP + Orthophosphate + L-Glutamine (R00253, EC 6.3.1.2). Catalysed by glutamine synthetase: K9S39_07625, K9S39_09330, K9S39_31815, K9S39_31935, glnA (K9S39_32095), K9S39_35080.
(2) L-Glutamine <=> Carbamoyl phosphate. 2 ATP + L-Glutamine + HCO3- + H2O <=> 2 ADP + Orthophosphate + L-Glutamate + Carbamoyl phosphate (R00575, EC 6.3.5.5). Catalysed by carbamoyl-phosphate synthase large subunit: carB (K9S39_35790); carbamoyl-phosphate synthase small subunit: carA (K9S39_35785).
(3) Carbamoyl phosphate <=> L-Citrulline. Carbamoyl phosphate + L-Ornithine <=> Orthophosphate + L-Citrulline (R01398, EC 2.1.3.3). Catalysed by ornithine carbamoyltransferase: argF (K9S39_12845).
(4) L-Citrulline <=> N-(L-Arginino)succinate. Reaction R01954.
(5) N-(L-Arginino)succinate <=> L-Arginine. N-(L-Arginino)succinate <=> Fumarate + L-Arginine (R01086, EC 4.3.2.1). Catalysed by argininosuccinate lyase: argH (K9S39_35280).
(6) L-Arginine <=> CO2 + Ammonia. Reaction R13308.

## C10-C20 isoprenoid biosynthesis, bacteria (module M00364, complete in this genome)
(1) Dimethylallyl diphosphate + Isopentenyl diphosphate <=> Geranyl diphosphate. Dimethylallyl diphosphate + Isopentenyl diphosphate <=> Diphosphate + Geranyl diphosphate (R01658, EC 2.5.1.1). Catalysed by geranylgeranyl diphosphate synthase, type I: K9S39_00835, K9S39_07920.
(2) Geranyl diphosphate + Isopentenyl diphosphate <=> trans,trans-Farnesyl diphosphate. Geranyl diphosphate + Isopentenyl diphosphate <=> Diphosphate + trans,trans-Farnesyl diphosphate (R02003, EC 2.5.1.10). Catalysed by geranylgeranyl diphosphate synthase, type I: K9S39_00835, K9S39_07920.
(3) trans,trans-Farnesyl diphosphate + Isopentenyl diphosphate <=> Geranylgeranyl diphosphate. trans,trans-Farnesyl diphosphate + Isopentenyl diphosphate <=> Diphosphate + Geranylgeranyl diphosphate (R02061, EC 2.5.1.29). Catalysed by geranylgeranyl diphosphate synthase, type I: K9S39_00835, K9S39_07920.

## Pantothenate biosynthesis, valine/L-aspartate => pantothenate (module M00119, complete in this genome)
(1) L-Valine <=> 3-Methyl-2-oxobutanoic acid. Reaction R01214 (K9S39_14880, K9S39_35475), as in step 5 of module M00019.
(2) 3-Methyl-2-oxobutanoic acid <=> 2-Dehydropantoate. 5,10-Methylenetetrahydrofolate + 3-Methyl-2-oxobutanoic acid + H2O <=> Tetrahydrofolate + 2-Dehydropantoate (R01226, EC 2.1.2.11). Catalysed by 3-methyl-2-oxobutanoate hydroxymethyltransferase: panB (K9S39_31765).
(3) 2-Dehydropantoate <=> (R)-Pantoate. Reaction R02472.
(4) New starting compound: L-Aspartate <=> beta-Alanine. Reaction R00489.
(5) (R)-Pantoate + beta-Alanine <=> Pantothenate. ATP + (R)-Pantoate + beta-Alanine <=> AMP + Diphosphate + Pantothenate (R02473, EC 6.3.2.1). Catalysed by pantoate--beta-alanine ligase: panC (K9S39_20435).

## Pentose phosphate pathway, non-oxidative phase, fructose-6P => ribose-5P (module M00007, complete in this genome)
(1) D-Fructose 6-phosphate + D-Glyceraldehyde 3-phosphate <=> D-Erythrose 4-phosphate + D-Xylulose 5-phosphate. Reaction R01067.
(2) D-Erythrose 4-phosphate + D-Fructose 6-phosphate <=> Sedoheptulose 7-phosphate + D-Glyceraldehyde 3-phosphate. Sedoheptulose 7-phosphate + D-Glyceraldehyde 3-phosphate <=> D-Erythrose 4-phosphate + D-Fructose 6-phosphate (R08575, EC 2.2.1.2). Catalysed by transaldolase: tal (K9S39_33380).
(3) Sedoheptulose 7-phosphate + D-Glyceraldehyde 3-phosphate <=> D-Ribose 5-phosphate + D-Xylulose 5-phosphate. Reaction R01641.
(4) D-Xylulose 5-phosphate <=> D-Ribulose 5-phosphate. D-Ribulose 5-phosphate <=> D-Xylulose 5-phosphate (R01529, EC 5.1.3.1). Catalysed by ribulose-phosphate 3-epimerase: rpe (K9S39_35850).
(5) D-Ribulose 5-phosphate <=> D-Ribose 5-phosphate. D-Ribose 5-phosphate <=> D-Ribulose 5-phosphate (R01056, EC 5.3.1.6). Catalysed by ribose 5-phosphate isomerase B: K9S39_07460, K9S39_29205.

## Propanoyl-CoA metabolism, propanoyl-CoA => succinyl-CoA (module M00741, complete in this genome)
(1) Propanoyl-CoA <=> (S)-Methylmalonyl-CoA. ATP + Propanoyl-CoA + HCO3- <=> ADP + Orthophosphate + (S)-Methylmalonyl-CoA (R01859, EC 6.4.1.3). Catalysed by acetyl-CoA/propionyl-CoA/long-chain acyl-CoA carboxylase, biotin carboxylase, biotin carboxyl carrier protein: K9S39_17520; propionyl-CoA/long-chain acyl-CoA carboxylase carboxyl transferase subunit: K9S39_17480; acyl-CoA carboxylase epsilon subunit: K9S39_17485.
(2) (S)-Methylmalonyl-CoA <=> (R)-Methylmalonyl-CoA. (R)-Methylmalonyl-CoA <=> (S)-Methylmalonyl-CoA (R02765, EC 5.1.99.1). Catalysed by methylmalonyl-CoA/ethylmalonyl-CoA epimerase: mce (K9S39_15485).
(3) (R)-Methylmalonyl-CoA <=> Succinyl-CoA (R00833, EC 5.4.99.2). Catalysed by methylmalonyl-CoA mutase: K9S39_08325, scpA (K9S39_08330); methylmalonyl-CoA mutase, N-terminal domain: K9S39_17785.

## Galactose degradation, Leloir pathway, galactose => alpha-D-glucose-1P (module M00632, complete in this genome)
(1) D-Galactose <=> alpha-D-Galactose. Reaction R10619.
(2) alpha-D-Galactose <=> alpha-D-Galactose 1-phosphate. ATP + alpha-D-Galactose <=> ADP + alpha-D-Galactose 1-phosphate (R01092, EC 2.7.1.6). Catalysed by galactokinase: galK (K9S39_26825).
(3) alpha-D-Galactose 1-phosphate + UDP-glucose <=> UDP-alpha-D-galactose + D-Glucose 1-phosphate. UDP-glucose + alpha-D-Galactose 1-phosphate <=> D-Glucose 1-phosphate + UDP-alpha-D-galactose (R00955, EC 2.7.7.12). Catalysed by UDPglucose--hexose-1-phosphate uridylyltransferase: galT (K9S39_26815).
(4) UDP-alpha-D-galactose <=> UDP-glucose. UDP-glucose <=> UDP-alpha-D-galactose (R00291, EC 5.1.3.2). Catalysed by UDP-glucose 4-epimerase: K9S39_24420, galE (K9S39_26820), galE (K9S39_27710).

## Pyruvate oxidation, pyruvate => acetyl-CoA (module M00307, complete in this genome)
(1) Pyruvate + Thiamin diphosphate => 2-(alpha-Hydroxyethyl)thiamine diphosphate. Pyruvate + Thiamin diphosphate <=> 2-(alpha-Hydroxyethyl)thiamine diphosphate + CO2 (R00014, EC 1.2.4.1, 2.2.1.6). Catalysed by pyruvate dehydrogenase E1 component: aceE (K9S39_30265), aceE (K9S39_32160); acetolactate synthase I/II/III large subunit: K9S39_14930; acetolactate synthase I/III small subunit: ilvN.
(2) 2-(alpha-Hydroxyethyl)thiamine diphosphate + Enzyme N6-(lipoyl)lysine <=> [Dihydrolipoyllysine-residue acetyltransferase] S-acetyldihydrolipoyllysine + Thiamin diphosphate (R03270, EC 1.2.4.1). Catalysed by pyruvate dehydrogenase E1 component: aceE.
(3) [Dihydrolipoyllysine-residue acetyltransferase] S-acetyldihydrolipoyllysine => Acetyl-CoA + Enzyme N6-(dihydrolipoyl)lysine. Acetyl-CoA + Enzyme N6-(dihydrolipoyl)lysine <=> CoA + [Dihydrolipoyllysine-residue acetyltransferase] S-acetyldihydrolipoyllysine (R02569, EC 2.3.1.12). Catalysed by pyruvate dehydrogenase E2 component (dihydrolipoyllysine-residue acetyltransferase): sucB (K9S39_32170).
  Alternative to steps 1-3: Pyruvate <=> Acetyl-CoA. Pyruvate + CoA + NAD+ <=> Acetyl-CoA + CO2 + NADH + H+ (R00209, EC 1.2.1.104). Catalysed by pyruvate dehydrogenase E1 component: aceE; dihydrolipoyl dehydrogenase: lpdA; pyruvate dehydrogenase E2 component (dihydrolipoyllysine-residue acetyltransferase): sucB. Alternatively: 2 Reduced ferredoxin + Acetyl-CoA + CO2 + 2 H+ <=> 2 Oxidized ferredoxin + Pyruvate + CoA (R01196, EC 1.2.7.11). Catalysed by 2-oxoglutarate/2-oxoacid ferredoxin oxidoreductase subunit alpha: K9S39_24850; 2-oxoglutarate/2-oxoacid ferredoxin oxidoreductase subunit beta: K9S39_24845.
(4) Enzyme N6-(dihydrolipoyl)lysine <=> Enzyme N6-(lipoyl)lysine. Reaction R07618 (lpdA), as in step 6 of module M00009.

## Proline metabolism (module M00972, complete in this genome)
(1) L-Ornithine <=> L-Glutamate 5-semialdehyde. L-Ornithine + 2-Oxoglutarate <=> L-Glutamate 5-semialdehyde + L-Glutamate (R00667, EC 2.6.1.13). Catalysed by ornithine--oxo-acid transaminase: K9S39_07895, rocD (K9S39_17895), rocD (K9S39_21795).
(2) L-Glutamate 5-semialdehyde <=> (S)-1-Pyrroline-5-carboxylate. L-Glutamate 5-semialdehyde <=> (S)-1-Pyrroline-5-carboxylate + H2O (R03314). Non-enzymatic.
(3) (S)-1-Pyrroline-5-carboxylate <=> L-Proline. L-Proline + NAD+ <=> (S)-1-Pyrroline-5-carboxylate + NADH + H+ (R01248, EC 1.5.1.2). Catalysed by pyrroline-5-carboxylate reductase: proC (K9S39_20250). Alternatively: L-Proline + NADP+ <=> (S)-1-Pyrroline-5-carboxylate + NADPH + H+ (R01251, EC 1.5.1.2). Catalysed by pyrroline-5-carboxylate reductase: proC.
(4) L-Proline <=> (S)-1-Pyrroline-5-carboxylate. Reaction R01253.

## GDP-Man biosynthesis, Fru-6P => GDP-Man (module M01000, complete in this genome)
(1) D-Fructose 6-phosphate <=> D-Mannose 6-phosphate. D-Mannose 6-phosphate <=> D-Fructose 6-phosphate (R00772, EC 5.3.1.8). Catalysed by mannose-6-phosphate isomerase: manA (K9S39_27525).
(2) D-Mannose 6-phosphate <=> D-Mannose 1-phosphate (R01818, EC 5.4.2.8). Catalysed by phosphomannomutase: K9S39_17560, K9S39_27510; mannose-1-phosphate guanylyltransferase / phosphomannomutase: K9S39_37660.
(3) D-Mannose 1-phosphate <=> GDP-mannose. GTP + D-Mannose 1-phosphate <=> Diphosphate + GDP-mannose (R00885, EC 2.7.7.13). Catalysed by mannose-1-phosphate guanylyltransferase / phosphomannomutase: K9S39_37660.

## Adenine ribonucleotide biosynthesis, IMP => ADP,ATP (module M00049, complete in this genome)
(1) IMP <=> N6-(1,2-Dicarboxyethyl)-AMP. Reaction R01135.
(2) N6-(1,2-Dicarboxyethyl)-AMP <=> AMP. N6-(1,2-Dicarboxyethyl)-AMP <=> Fumarate + AMP (R01083, EC 4.3.2.2). Catalysed by adenylosuccinate lyase: purB.
(3) AMP => ADP. Reaction R00127 or R00333.
(4) ADP <=> ATP. ATP + NDP <=> ADP + Nucleoside triphosphate (R00331, EC 2.7.4.6). Catalysed by nucleoside-diphosphate kinase: ndk.

## Assimilatory sulfate reduction, sulfate => H2S (module M00176, complete in this genome)
(1) Sulfate <=> Adenylyl sulfate. ATP + Sulfate <=> Diphosphate + Adenylyl sulfate (R00529, EC 2.7.7.4). Catalysed by sulfate adenylyltransferase subunit 2: cysD (K9S39_12060).
(2) Adenylyl sulfate <=> 3'-Phosphoadenylyl sulfate. ATP + Adenylyl sulfate <=> ADP + 3'-Phosphoadenylyl sulfate (R00509, EC 2.7.1.25). Catalysed by adenylylsulfate kinase: cysC (K9S39_12055).
(3) 3'-Phosphoadenylyl sulfate <=> Sulfite. Reaction R02021.
(4) Sulfite <=> Hydrogen sulfide. Reaction R00858 or R00859.

## Phosphate acetyltransferase-acetate kinase pathway, acetyl-CoA => acetate (module M00579, complete in this genome)
(1) Acetyl-CoA <=> Acetyl phosphate. Acetyl-CoA + Orthophosphate <=> CoA + Acetyl phosphate (R00230, EC 2.3.1.8). Catalysed by phosphate acetyltransferase: pta (K9S39_15350).
(2) Acetyl phosphate <=> Acetate. ATP + Acetate <=> ADP + Acetyl phosphate (R00315, EC 2.7.2.1). Catalysed by acetate kinase: K9S39_15355.

## Reductive citrate cycle (Arnon-Buchanan cycle) (module M00173, partly present)
(1) Acetyl-CoA <=> Pyruvate. Reaction R01196 (K9S39_24850, K9S39_24845), as in the alternative to steps 1-3 of module M00307.
(2) Pyruvate <=> Phosphoenolpyruvate. ATP + Pyruvate + Orthophosphate <=> AMP + Phosphoenolpyruvate + Diphosphate (R00206, EC 2.7.9.1). Catalysed by pyruvate, orthophosphate dikinase: ppdK (K9S39_29765).
(3) Phosphoenolpyruvate <=> Oxaloacetate. Orthophosphate + Oxaloacetate <=> H2O + Phosphoenolpyruvate + CO2 (R00345, EC 4.1.1.31). Catalysed by phosphoenolpyruvate carboxylase: ppc (K9S39_26870).
(4) Oxaloacetate <=> (S)-Malate. Reaction R00342 (K9S39_18035), as in step 10 of module M00009.
(5) (S)-Malate <=> Fumarate. Reaction R01082 (K9S39_17050, K9S39_17090), as in step 9 of module M00009.
(6) Fumarate <=> Succinate. Reaction R02164 (K9S39_16895, sdhA, K9S39_32860, K9S39_16900, K9S39_17830, K9S39_32855, sdhC, K9S39_32865, K9S39_17820), as in step 8 of module M00009.
(7) Succinate <=> Succinyl-CoA. Reaction R00405 (sucD, K9S39_03340, K9S39_06275, sucC), as in step 7 of module M00009.
